One subsystem of SRR9220387.asm1 (Gibbons-Lab/2021_microbiome_course_data), a genome-scale metabolic model of an organism or community that the file does not name: 3 reactions and 4 genes.
The model file names no subsystems; reactions are grouped by the subsystem or pathway that their identifiers have in BiGG, VMH, KEGG or MetaCyc, so a group may be only a fragment of its pathway.

1. Amidase, EC 3.5.1.4
   Acetamide + H2O => Acetate + Ammonium  (cytosol)
   Genes: k141_51_68
   Rhea 45048, 45049; KEGG R00321; MetaNetX MNXR95815

2. Choline dehydrogenase, EC 1.1.1.1
   Choline + NAD+ => Betaine aldehyde + H+ + NADH  (cytosol)
   Genes: k141_156_4 or k141_164_60 or k141_26_60
   Rhea 33051, 33052; KEGG R08557; MetaNetX MNXR96697

3. NH4OH dissociation
   H+ + Ammonium hydroxide <=> H2O + Ammonium  (cytosol)
   MetaNetX MNXR101949

Genes: k141_51_68, k141_156_4, k141_164_60, k141_26_60

Subsystem: Other Amino Acid Metabolism